Glycine, serine, alanine, and threonine metabolism in Carnobacterium maltaromaticum
Subsystem of Carnobacterium_maltaromaticum_A42_bc86_testmultiplegenomes (TheMEMOLab/SalmonMicrobialGenomeAtlas_SMGA), a genome-scale metabolic model of Carnobacterium maltaromaticum. It holds 14 reactions and 30 genes.

1. aspartate kinase, irreversible (ASPKi)
   L-aspartate + ATP -> 4-Phospho-L-aspartate + ADP  (cytosol)
   Genes: Carnobacterium_maltaromaticum_A42_bc86__testmultiplegenomes.RAST.CDS.909 or Carnobacterium_maltaromaticum_A42_bc86__testmultiplegenomes.RAST.CDS.910 or Carnobacterium_maltaromaticum_A42_bc86__testmultiplegenomes.RAST.CDS.2927

2. aspartate-semialdehyde dehydrogenase (ASAD), EC 1.2.1.11
   L-Aspartate 4-semialdehyde + NADP+ + phosphate <-> 4-Phospho-L-aspartate + H+ + NADPH  (cytosol)
   Genes: Carnobacterium_maltaromaticum_A42_bc86__testmultiplegenomes.RAST.CDS.1814 or Carnobacterium_maltaromaticum_A42_bc86__testmultiplegenomes.RAST.CDS.1815

3. choline dehydrogenase (CHOLD), EC 1.1.1, 1.1.1.1
   Choline + NAD+ -> betaine aldehyde + H+ + NADH  (cytosol)
   Genes: Carnobacterium_maltaromaticum_A42_bc86__testmultiplegenomes.RAST.CDS.2619 or Carnobacterium_maltaromaticum_A42_bc86__testmultiplegenomes.RAST.CDS.575 or Carnobacterium_maltaromaticum_A42_bc86__testmultiplegenomes.RAST.CDS.182 or Carnobacterium_maltaromaticum_A42_bc86__testmultiplegenomes.RAST.CDS.1917 or Carnobacterium_maltaromaticum_A42_bc86__testmultiplegenomes.RAST.CDS.2618 or Carnobacterium_maltaromaticum_A42_bc86__testmultiplegenomes.RAST.CDS.695

4. glycine cleavage complex (GCCb), EC 2.1.2.10
   S-Aminomethyldihydrolipoylprotein + 5,6,7,8-Tetrahydrofolate -> Dihydrolipolprotein + 5,10-Methylenetetrahydrofolate + Ammonium  (cytosol)
   Genes: Carnobacterium_maltaromaticum_A42_bc86__testmultiplegenomes.RAST.CDS.1240

5. Glycine Hydroxymethyltransferase, Reversible (GHMT2r), EC 2.1.2.1
   L-serine + 5,6,7,8-Tetrahydrofolate <-> Glycine + H2O + 5,10-Methylenetetrahydrofolate  (cytosol)
   Genes: Carnobacterium_maltaromaticum_A42_bc86__testmultiplegenomes.RAST.CDS.1042 or Carnobacterium_maltaromaticum_A42_bc86__testmultiplegenomes.RAST.CDS.1041

6. homoserine dehydrogenase (NADH) (HSDx)
   L-homoserine + NAD+ <-> L-Aspartate 4-semialdehyde + H+ + NADH  (cytosol)
   Genes: Carnobacterium_maltaromaticum_A42_bc86__testmultiplegenomes.RAST.CDS.2939 or Carnobacterium_maltaromaticum_A42_bc86__testmultiplegenomes.RAST.CDS.2937 or Carnobacterium_maltaromaticum_A42_bc86__testmultiplegenomes.RAST.CDS.2936 or Carnobacterium_maltaromaticum_A42_bc86__testmultiplegenomes.RAST.CDS.2938

7. homoserine dehydrogenase (NADPH) (HSDy), EC 1.1.1.3
   L-homoserine + NADP+ <-> L-Aspartate 4-semialdehyde + H+ + NADPH  (cytosol)
   Genes: Carnobacterium_maltaromaticum_A42_bc86__testmultiplegenomes.RAST.CDS.2937 or Carnobacterium_maltaromaticum_A42_bc86__testmultiplegenomes.RAST.CDS.2936 or Carnobacterium_maltaromaticum_A42_bc86__testmultiplegenomes.RAST.CDS.2939 or Carnobacterium_maltaromaticum_A42_bc86__testmultiplegenomes.RAST.CDS.2938

8. homoserine kinase (HSK), EC 2.7.1.39
   ATP + L-homoserine -> ADP + H+ + O-phosphonato-L-homoserine(2-)  (cytosol)
   Genes: Carnobacterium_maltaromaticum_A42_bc86__testmultiplegenomes.RAST.CDS.2935

9. Threonine Synthase (THRS), EC 4.2.3.1
   H2O + O-phosphonato-L-homoserine(2-) -> phosphate + L-threonine  (cytosol)
   Genes: Carnobacterium_maltaromaticum_A42_bc86__testmultiplegenomes.RAST.CDS.366

10. L-Threonine Deaminase (THRD_L), EC 4.3.1.19
   L-threonine -> 2-Oxobutanoate + Ammonium  (cytosol)
   Genes: Carnobacterium_maltaromaticum_A42_bc86__testmultiplegenomes.RAST.CDS.4558 or Carnobacterium_maltaromaticum_A42_bc86__testmultiplegenomes.RAST.CDS.4559 or Carnobacterium_maltaromaticum_A42_bc86__testmultiplegenomes.RAST.CDS.4557

11. 3-Phospho-D-glycerateNAD+ 2-oxidoreductase (PGCDr)
   3-Phospho-D-glycerate + NAD+ <-> 3-phosphonatooxypyruvate(3-) + H+ + NADH  (cytosol)
   Genes: Carnobacterium_maltaromaticum_A42_bc86__testmultiplegenomes.RAST.CDS.1148 or Carnobacterium_maltaromaticum_A42_bc86__testmultiplegenomes.RAST.CDS.711

12. Phosphoserine Transaminase (PSERT), EC 2.6.1.52
   3-phosphonatooxypyruvate(3-) + L-glutamate -> 2-Oxoglutarate + O-Phospho-L-serine  (cytosol)
   Genes: Carnobacterium_maltaromaticum_A42_bc86__testmultiplegenomes.RAST.CDS.1147 or Carnobacterium_maltaromaticum_A42_bc86__testmultiplegenomes.RAST.CDS.1146

13. Phosphoserine Phosphatase (L-Serine) (PSP_L), EC 3.1.3.3
   H2O + O-Phospho-L-serine -> phosphate + L-serine  (cytosol)
   Genes: Carnobacterium_maltaromaticum_A42_bc86__testmultiplegenomes.RAST.CDS.266 or Carnobacterium_maltaromaticum_A42_bc86__testmultiplegenomes.RAST.CDS.267

14. serine-pyruvate aminotransferase (SPTc), EC 2.6.1.51
   Pyruvate + L-serine <-> L-alanine + 3-hydroxypyruvate  (cytosol)
   Genes: Carnobacterium_maltaromaticum_A42_bc86__testmultiplegenomes.RAST.CDS.2181